Reactions with no subsystem in Shigella flexneri 2a str. 301 (part 5 of 5)
Subsystem of Path2Models BMID000000140653, a genome-scale metabolic model of Shigella flexneri 2a str. 301. It holds 721 reactions and 496 genes.

585. MNXR20373_i, EC 2.7.1.6
   H(+) + alpha-D-galactose 1-phosphate(2-) + ADP <=> ATP + alpha-D-galactose  (intracellular)
   Genes: MetaCyc_GD39_218528_MONOMER

586. MNXR6513_i, EC 3.2.1.-, 3.2.1.22
   H2O + raffinose <=> sucrose + alpha-D-galactose  (intracellular)
   Genes: MetaCyc_GD39_222130_MONOMER

587. MNXR8754_i, EC 5.1.3.3, 5.1.3.-
   beta-D-galactose <=> alpha-D-galactose  (intracellular)
   Genes: MetaCyc_GD39_221987_MONOMER or MetaCyc_GD39_218529_MONOMER

588. MNXR62547_i, EC 3.2.1.22
   A + alpha-D-galactose <=> H2O + alpha-D-galactoside  (intracellular)
   Genes: MetaCyc_GD39_222130_MONOMER

589. Sugar-phosphate phosphohydrolase (MNXR59188_i), EC 3.1.3.23
   H2O + sugar phosphate <=> sucrose + phosphate  (intracellular)
   Genes: MetaCyc_GD39_221811_MONOMER or MetaCyc_GD39_221940_MONOMER

590. MNXR61869_i, EC 3.2.1.1
   H2O + alpha-D-glucose <=> alpha-maltopentaose + alpha-D-glucose  (intracellular)
   Genes: MetaCyc_GD39_219981_MONOMER

591. MNXR63885_i, EC 2.4.1.1
   phosphate + alpha-D-glucose <=> alpha-D-glucose 1-phosphate(2-) + alpha-D-glucose  (intracellular)
   Genes: MetaCyc_GD39_221497_MONOMER or MetaCyc_GD39_221508_MONOMER

592. MNXR61972_i, EC 2.4.1.21
   ADP + alpha-D-glucose <=> ADP-D-glucose + alpha-D-glucose  (intracellular)
   Genes: MetaCyc_GD39_221509_MONOMER

593. MNXR62020_i, EC 3.2.1.20
   H2O + alpha-D-glucose <=> alpha-D-glucose + alpha-D-glucose  (intracellular)
   Genes: MetaCyc_GD39_218319_MONOMER or MetaCyc_GD39_221986_MONOMER

594. MNXR63373_i, EC 2.4.1.18
   alpha-D-glucose <=> starch  (intracellular)
   Genes: MetaCyc_GD39_221512_MONOMER

595. MNXR22478_i, EC 3.2.1.1
   starch + H2O <=> a large-branched glucan  (intracellular)
   Genes: MetaCyc_GD39_219981_MONOMER

596. MNXR22483_i, EC 2.4.1.25
   a long-linear glucan + alpha-D-glucose <=> a short glucan  (intracellular)
   Genes: MetaCyc_GD39_221496_MONOMER

597. MNXR22480_i, EC 3.2.1.1
   H2O + a long-linear glucan <=> a short glucan  (intracellular)
   Genes: MetaCyc_GD39_219981_MONOMER

598. MNXR39737_i, EC 2.4.1.1
   alpha-maltotriose + alpha-D-glucose 1-phosphate(2-) <=> alpha-maltotetraose + phosphate  (intracellular)
   Genes: MetaCyc_GD39_221497_MONOMER

599. MNXR63884_i, EC 3.2.1.33
   H2O + limit dextrin <=> alpha-maltotetraose + a debranched limit dextrin  (intracellular)
   Genes: MetaCyc_GD39_221511_MONOMER

600. MNXR37839_i, EC 2.4.1.1
   alpha-D-glucose 1-phosphate(2-) <=> a debranched limit dextrin + phosphate  (intracellular)
   Genes: MetaCyc_GD39_221497_MONOMER

601. MNXR61929_i, EC 4.1.99.3
   cyclobutadipyrimidine <=> DNA-Adjacent-Pyrimidines  (intracellular)
   Genes: MetaCyc_GD39_218573_MONOMER

602. RXN0-2582
   AP site on DNA created by glycosylase in repair process: <=> AP site removed from DNA  (intracellular)
   Genes: MetaCyc_GD39_220265_MONOMER

603. MNXR19648_i, EC 3.1.21.2
   an AP(apurinic or apyrimidinic) site created by glycosylic bond cleavage <=> AP site removed from DNA  (intracellular)
   Genes: MetaCyc_GD39_220265_MONOMER

604. MNXR20621_i, EC 1.11.1.7
   2 H2O + 2 a phenoxyl radical of a phenolic donor <=> a phenolic donor + hydrogen peroxide  (intracellular)
   Genes: MetaCyc_GD39_219498_MONOMER or MetaCyc_GD39_220552_MONOMER

605. MNXR21669_i, EC 4.2.1.-
   H2O + 5-chloro-4-hydroxy-2-oxopentanoate <=> 5-chloro-5-deoxy-D-ribonate  (intracellular)
   Genes: MetaCyc_GD39_221884_MONOMER

606. MNXR26670_i
   L-alanyl-D-glutamate + meso-2,6-diaminopimelic acid dizwitterion <=> L-alanyl-gamma-D-glutamyl-meso-diaminopimelate + H2O  (intracellular)
   Genes: MetaCyc_GD39_219334_MONOMER

607. MNXR26737_i, EC 3.4.17.13
   H2O + L-alanyl-gamma-D-glutamyl-meso-diaminopimelate-D-alanine <=> L-alanyl-gamma-D-glutamyl-meso-diaminopimelate + D-alanine zwitterion  (intracellular)
   Genes: MetaCyc_GD39_219184_MONOMER

608. MNXR62348_i, EC 3.4.16.4
   a peptidoglycan dimer (meso-diaminopimelate containing) + 2 H2O <=> a peptidoglycan with D,D cross-links (meso-diaminopimelate containing) + 2 D-alanine zwitterion + Undecaprenyl diphosphate  (intracellular)
   Genes: MetaCyc_GD39_218640_MONOMER or MetaCyc_GD39_221273_MONOMER

609. MNXR19851_i, EC 3.4.16.4
   D-alanine zwitterion + a N-acetylglucosamine--N-acetylmuramyl-(tetrapeptide) pyrophosphoryl-undecaprenol <=> a lipid II + H2O  (intracellular)
   Genes: MetaCyc_GD39_218640_MONOMER or MetaCyc_GD39_221273_MONOMER

610. MNXR62278_i, EC 3.4.16.4
   H(+) + a peptidoglycan with D,D cross-link (S. aureus) + 4 D-alanine zwitterion + Undecaprenyl diphosphate <=> 2 a peptidoglycan dimer (S. aureus) + 3 H2O  (intracellular)
   Genes: MetaCyc_GD39_218640_MONOMER or MetaCyc_GD39_221273_MONOMER

611. MNXR62358_i, EC 3.4.16.4
   H(+) + a peptidoglycan with D,D cross-link (E. faecium) + 4 D-alanine zwitterion + Undecaprenyl diphosphate <=> 2 a peptidoglycan dimer (E. faeciums) + 3 H2O  (intracellular)
   Genes: MetaCyc_GD39_218640_MONOMER or MetaCyc_GD39_221273_MONOMER

612. MNXR21182_i
   4 H2O + 2 a peptidoglycan dimer (mycobacteria) <=> H(+) + a peptidoglycan with D,D cross-links (mycobacteria) + 4 D-alanine zwitterion + ω, mono-trans,octa-cis-decaprenyl diphosphate  (intracellular)
   Genes: MetaCyc_GD39_221471_MONOMER

613. MNXR21372_i, EC 2.4.1.-
   H(+) + ω, mono-trans,octa-cis-decaprenyl diphosphate + a peptidoglycan dimer (mycobacteria) <=> 2 N-acetylglucosamine--N-acetylmuramyl-(pentapeptide) pyrophosphoryl-decaprenol  (intracellular)
   Genes: MetaCyc_GD39_221471_MONOMER

614. MNXR21181_i
   4 H2O + 2 a peptidoglycan dimer (mycobacteria) <=> H(+) + a peptidoglycan with L,D cross-links (mycobacteria) + 4 D-alanine zwitterion + ω, mono-trans,octa-cis-decaprenyl diphosphate  (intracellular)

615. MNXR19855_i, EC 3.4.17.13
   D-alanine zwitterion + N-Acetyl-D-glucosaminyl-N-acetylmuramoyl-L-Ala-D-glutamyl-6-carboxy-L-lysine <=> N-Acetyl-D-glucosaminyl-N-acetylmuramoyl-L-Ala-D-glutamyl-6-carboxy-L-lysyl-D-alanine + H2O  (intracellular)
   Genes: MetaCyc_GD39_219184_MONOMER

616. MNXR63920_i, EC 2.4.1.129
   H(+) + a peptidoglycan dimer (meso-diaminopimelate containing) + Undecaprenyl diphosphate <=> 2 N-acetylmuramoyl-L-alanyl-D-glutamyl-meso-2,6-diaminopimelyl-D-alanyl-D-alanine-diphosphoundecaprenyl-N-acetylglucosamine  (intracellular)
   Genes: MetaCyc_GD39_218111_MONOMER

617. MNXR61525_i, EC 2.4.1.129
   undecaprenyldiphosphonato-N-acetyl-(N-acetylglucosaminyl)muramoyl-L-alanyl-gamma-D-glutamyl-L-lysyl-D-alanyl-D-alanine + peptidoglycan <=> peptidoglycan + Undecaprenyl diphosphate  (intracellular)
   Genes: MetaCyc_GD39_221471_MONOMER

618. MNXR22022_i, EC 3.1.1.1
   H2O + benzyl-6-hydroxy-2-cyclohexene-on-oyl <=> H(+) + benzyl alcohol + 6-hydroxy-2-cyclohexen-one-carboxylate  (intracellular)
   Genes: MetaCyc_GD39_221492_MONOMER

619. MNXR22021_i, EC 3.1.1.1
   H2O + salicyl-6-hydroxy-2-cyclohexene-on-oyl <=> H(+) + salicyl alcohol + 6-hydroxy-2-cyclohexen-one-carboxylate  (intracellular)
   Genes: MetaCyc_GD39_221492_MONOMER

620. MNXR20567_i, EC 2.7.1.59
   H(+) + N-acetyl-D-glucosamine 6-phosphate + ADP <=> N-acetyl-beta-D-glucosamine + ATP  (intracellular)
   Genes: MetaCyc_GD39_219125_MONOMER

621. MNXR63890_i, EC 3.2.1.52
   N-acetyl-beta-D-glucosamine + 1,6-anhydro-N-acetyl-beta-muramate <=> N-acetyl-β-D-glucosamine(anhydrous)-N-acetylmuramate + H2O  (intracellular)
   Genes: MetaCyc_GD39_219113_MONOMER

622. MNXR24228_i, EC 3.5.1.28
   GlcNAc-1,6-anhMurNAc-L-Ala-γ-D-Glu-DAP-D-Ala + H2O <=> N-acetyl-β-D-glucosamine(anhydrous)-N-acetylmuramate + L-alanyl-gamma-D-glutamyl-meso-diaminopimelate-D-alanine  (intracellular)
   Genes: MetaCyc_GD39_220517_MONOMER or MetaCyc_GD39_222342_MONOMER

623. MNXR63892_i
   N-acetyl-beta-D-glucosamine + N-acetyl-D-glucosamine 6-phosphate <=> diacetylchitobiose-6'-phosphate + H2O  (intracellular)

624. MNXR32942_i, EC 5.3.1.5
   aldehydo-D-xylose <=> D-xylulose  (intracellular)

625. MNXR5372_i, EC 2.7.1.17
   H(+) + D-xylulose 5-phosphate(2-) + ADP <=> ATP + D-xylulose  (intracellular)
   Genes: MetaCyc_GD39_221659_MONOMER

626. MNXR19561_i, EC 2.7.10.1, 2.7.10.2
   H(+) + ADP + a protein-L-tyrosine phosphate <=> ATP + a [protein]-L-tyrosine  (intracellular)
   Genes: MetaCyc_GD39_219614_MONOMER or MetaCyc_GD39_219704_MONOMER or MetaCyc_GD39_219827_MONOMER or MetaCyc_GD39_220145_MONOMER

627. MNXR20666_i, EC 3.1.3.48
   H2O + a protein-L-tyrosine phosphate <=> a [protein]-L-tyrosine + phosphate  (intracellular)
   Genes: MetaCyc_GD39_220146_MONOMER or MetaCyc_GD39_218985_MONOMER

628. MNXR5047_i, EC 3.1.3.2
   H2O + thiamine(1+) monophosphate(2-) <=> thiamine(1+) + phosphate  (intracellular)
   Genes: MetaCyc_GD39_220806_MONOMER or MetaCyc_GD39_222172_MONOMER

629. MNXR5103_i, EC 2.7.1.89
   H(+) + thiamine(1+) monophosphate(2-) + ADP <=> ATP + thiamine(1+)  (intracellular)
   Genes: MetaCyc_GD39_219112_MONOMER

630. L-Leucyl-tRNA:protein leucyltransferase (MNXR59540_i), EC 2.3.2.6
   Leu-tRNA(Leu) + protein polypeptide chain <=> L-leucyl-protein + polynucleotide  (intracellular)
   Genes: MetaCyc_GD39_218844_MONOMER

631. MNXR61873_i, EC 3.1.1.29
   H2O + N-substituted aminoacyl-tRNA <=> an N-substituted amino acid + polynucleotide  (intracellular)
   Genes: MetaCyc_GD39_219209_MONOMER

632. MNXR63853_i
   polynucleotide <=> tRNA containing 5,6-dihydrouridine  (intracellular)
   Genes: MetaCyc_GD39_220246_MONOMER or MetaCyc_GD39_222179_MONOMER

633. MNXR61974_i, EC 2.5.1.18
   H(+) + 2,4-dinitrophenyl-S-glutathione + Cl(-) <=> 1-chloro-2,4-dinitrobenzene + glutathione  (intracellular)
   Genes: MetaCyc_GD39_220401_MONOMER or MetaCyc_GD39_221084_MONOMER or MetaCyc_GD39_221678_MONOMER

634. MNXR20437_i, EC 2.5.1.18
   glutathione + RX <=> HX + a glutathione-toxin conjugate  (intracellular)
   Genes: MetaCyc_GD39_220401_MONOMER or MetaCyc_GD39_221084_MONOMER or MetaCyc_GD39_221678_MONOMER

635. MNXR23659_i, EC 2.3.2.2
   hypoglycin A + glutathione <=> hypoglycin B + L-cysteinylglycine  (intracellular)
   Genes: MetaCyc_GD39_221521_MONOMER

636. S-(2-Hydroxyacyl)glutathione hydrolase (MNXR59599_i), EC 3.1.2.6
   H2O + S-(2-hydroxyacyl)glutathione <=> glutathione + 2-hydroxy carboxylate  (intracellular)
   Genes: MetaCyc_GD39_218175_MONOMER

637. MNXR24432_i, EC 3.1.3.12
   alpha,alpha'-trehalose 6-mycolate + phosphate <=> 6-O-mycolyl-trehalose-6-phosphate + H2O  (intracellular)

638. MNXR24217_i, EC 3.2.1.-
   a peptidoglycan polymer <=> a peptidoglycan polymer with GlcNAc end + a peptidoglycan polymer with 1,6-anhydromuropeptide end  (intracellular)
   Genes: MetaCyc_GD39_222439_MONOMER

639. MNXR55553_i, EC 3.2.1.-
   H(+) + H2O + GDP-alpha-D-mannose <=> H(+) + D-mannopyranose + GDP(2-)  (intracellular)
   Genes: MetaCyc_GD39_220135_MONOMER

640. MNXR55552_i, EC 2.7.6.5
   H(+) + guanosine 3',5'-bis(diphosphate) + AMP <=> ATP + GDP(2-)  (intracellular)
   Genes: MetaCyc_GD39_220836_MONOMER

641. MNXR63988_i, EC 1.17.4.-
   H2O + dGDP + an oxidized NrdH glutaredoxin-like protein <=> GDP(2-) + a reduced NrdH glutaredoxin-like protein  (intracellular)

642. MNXR62119_i, EC 1.17.4.-
   CDP + an oxidized NrdH glutaredoxin-like protein <=> H2O + dCDP + a reduced NrdH glutaredoxin-like protein  (intracellular)

643. MNXR63987_i, EC 1.17.4.-
   H2O + dADP + an oxidized NrdH glutaredoxin-like protein <=> ADP + a reduced NrdH glutaredoxin-like protein  (intracellular)

644. MNXR63986_i, EC 1.17.4.-
   UDP + a reduced NrdH glutaredoxin-like protein <=> H2O + dUDP + an oxidized NrdH glutaredoxin-like protein  (intracellular)

645. MNXR24195_i, EC 1.-.-.-
   2 H(+) + N-ethylmaleimide <=> N-ethylsuccinimide  (intracellular)
   Genes: MetaCyc_GD39_219681_MONOMER

646. MNXR61609_i, EC 2.7.1.156
   H(+) + a purine diphosphate + adenosylcobinamide phosphate(1-) <=> a purine triphosphate + adenosylcobinamide  (intracellular)
   Genes: MetaCyc_GD39_220082_MONOMER

647. aryl-sulfate sulfohydrolase (MNXR59230_i), EC 3.1.6.1
   H(+) + phenol + sulfate <=> aryl sulfate + H2O  (intracellular)
   Genes: MetaCyc_GD39_219731_MONOMER or MetaCyc_GD39_220296_MONOMER

648. MNXR63637_i, EC 2.6.1.-
   H(+) + an aminated amine donor + vanillin <=> vanillylamine + a deaminated amine donor  (intracellular)
   Genes: MetaCyc_GD39_218496_MONOMER

649. MNXR37961_i, EC 2.4.-.-
   H(+) + ADP + lipid A-core <=> ADP-L-glycero-beta-D-manno-heptose + galactosyl-(glucosyl)3-(heptosyl)3-Kdo2-lipid A-bisphosphate  (intracellular)

650. MNXR63881_i, EC 2.4.1.58
   H(+) + UDP + galactosyl-(glucosyl)3-(heptosyl)3-Kdo2-lipid A-bisphosphate <=> UDP-D-glucose(2-) + galactosyl-(glucosyl)2-(heptosyl)3-Kdo2-lipid A-bisphosphate  (intracellular)

651. MNXR63880_i, EC 2.4.1.73
   H(+) + UDP + galactosyl-(glucosyl)2-(heptosyl)3-Kdo2-lipid A-bisphosphate <=> UDP-D-glucose(2-) + galactosyl-glucosyl-(heptosyl)3-Kdo2-lipid A-bisphosphate  (intracellular)
   Genes: MetaCyc_GD39_221714_MONOMER

652. MNXR63879_i, EC 2.4.1.44
   H(+) + UDP + galactosyl-glucosyl-(heptosyl)3-Kdo2-lipid A-bisphosphate <=> UDP-alpha-D-galactose + glucosyl-(heptosyl)3-Kdo2-lipid A-bisphosphate  (intracellular)

653. MNXR37957_i, EC 2.7.1.-
   H(+) + ADP + glucosyl-(heptosyl)3-Kdo2-lipid A-bisphosphate <=> ATP + glucosyl-(heptosyl)3-Kdo2-lipid A-phosphate  (intracellular)

654. MNXR37956_i, EC 2.4.-.-
   H(+) + ADP + glucosyl-(heptosyl)3-Kdo2-lipid A-phosphate <=> ADP-L-glycero-beta-D-manno-heptose + glucosyl-(heptosyl)2-Kdo2-lipid A-phosphate  (intracellular)

655. MNXR37955_i, EC 2.7.1.-
   H(+) + ADP + glucosyl-(heptosyl)2-Kdo2-lipid A-phosphate <=> ATP + glucosyl-(heptosyl)2-Kdo2-lipid A  (intracellular)

656. MNXR63878_i, EC 2.4.1.-
   H(+) + UDP + glucosyl-(heptosyl)2-Kdo2-lipid A <=> UDP-D-glucose(2-) + (heptosyl)2-Kdo2-lipid A  (intracellular)

657. MNXR37951_i, EC 2.-.-.-
   H(+) + ADP + (heptosyl)2-Kdo2-lipid A <=> ADP-L-glycero-beta-D-manno-heptose + heptosyl-Kdo2-lipid A  (intracellular)
   Genes: MetaCyc_GD39_221708_MONOMER or MetaCyc_GD39_221709_MONOMER

658. MNXR37953_i, EC 2.4.-.-
   2 H(+) + ADP-L-glycero-beta-D-manno-heptose + Kdo2-lipid A(6-) <=> ADP + heptosyl-Kdo2-lipid A  (intracellular)

659. glycinamide ribonucleotide transformylase (MNXR2552_i), EC 2.1.2.-
   H(+) + N(2)-formyl-N(1)-(5-phospho-D-ribosyl)glycinamide(2-) + ADP + phosphate <=> ATP + formate + N(1)-(5-phospho-D-ribosyl)glycinamide(1-)  (intracellular)
   Genes: MetaCyc_GD39_219864_MONOMER or MetaCyc_GD39_220573_MONOMER

660. MNXR37985_i
   H2O + 4-deoxy-4-formamido-α-L-arabinopyranosyl ditrans,octacis-undecaprenyl phosphate <=> 4-amino-4-deoxy-alpha-L-arabinopyranosyl ditrans,octacis-undecaprenyl phosphate + formate  (intracellular)

661. MNXR63857_i, EC 2.4.2.43
   2 4-amino-4-deoxy-alpha-L-arabinopyranosyl ditrans,octacis-undecaprenyl phosphate + Kdo2-lipid A(6-) <=> (beta-L-Ara4N)2-(KDO)2-lipid A(2-) + 2 ditrans,octacis-undecaprenyl phosphate  (intracellular)
   Genes: MetaCyc_GD39_220359_MONOMER

662. MNXR63867_i, EC 2.7.8.30
   UDP + 4-deoxy-4-formamido-α-L-arabinopyranosyl ditrans,octacis-undecaprenyl phosphate <=> UDP-4-deoxy-4-formamido-beta-L-arabinose + ditrans,octacis-undecaprenyl phosphate  (intracellular)
   Genes: MetaCyc_GD39_220356_MONOMER

663. Formyl-L-methionyl peptide amidohydrolase (MNXR7342_i), EC 3.5.1.88
   H2O + formyl-L-methionyl peptide <=> H(+) + formate + methionyl peptide  (intracellular)
   Genes: MetaCyc_GD39_221375_MONOMER

664. GTP 7,8-8,9-dihydrolase (MNXR2834_i), EC 3.5.4.16
   H2O + GTP <=> H(+) + formate + 7,8-dihydroneopterin 3'-triphosphate(4-)  (intracellular)
   Genes: MetaCyc_GD39_220259_MONOMER

665. MNXR37937_i, EC 4.1.2.-
   glycerone + D-glyceraldehyde 3-phosphate <=> beta-D-fructofuranose 6-phosphate(2-)  (intracellular)
   Genes: MetaCyc_GD39_218774_MONOMER

666. MNXR62415_i, EC 3.2.1.52
   H2O + an N-acetyl-D-galactosalaminyl-[glycoprotein] <=> Polysaccharide + N-acetyl-beta-D-galactosamine  (intracellular)
   Genes: MetaCyc_GD39_219113_MONOMER

667. MNXR63871_i
   ADP + single-stranded DNA + phosphate <=> a supercoiled duplex DNA + ATP  (intracellular)
   Genes: MetaCyc_GD39_218748_MONOMER or MetaCyc_GD39_221740_MONOMER or MetaCyc_GD39_221936_MONOMER or MetaCyc_GD39_222176_MONOMER

668. MNXR63859_i, EC 3.1.11.5
   double-stranded DNA <=> a 5'-phosphooligonucleotide  (intracellular)
   Genes: MetaCyc_GD39_220873_MONOMER or MetaCyc_GD39_220874_MONOMER or MetaCyc_GD39_220876_MONOMER

669. MNXR61645_i, EC 3.1.21.1
   double-stranded DNA <=> a 5' phosphodinucleotide + a 5'-phosphooligonucleotide  (intracellular)
   Genes: MetaCyc_GD39_220981_MONOMER or MetaCyc_GD39_221953_MONOMER

670. MNXR20028_i, EC 4.2.99.18
   a 3'-terminal unsaturated sugar + a 5'-phosphopolynucleotide <=> a DNA containing abasic site  (intracellular)
   Genes: MetaCyc_GD39_219662_MONOMER

671. Nucleoside-2',3'-cyclic-phosphate 3'-nucleotidohydrolase (MNXR56468_i), EC 3.1.4.16
   H2O + a nucleoside 2',3'-cyclic phosphate <=> H(+) + nucleoside 3'-phosphate  (intracellular)
   Genes: MetaCyc_GD39_222292_MONOMER

672. beta-Lactamhydrolase (MNXR37040_i), EC 3.5.2.6
   beta-lactam + H2O <=> a substituted β-amino acid  (intracellular)
   Genes: MetaCyc_GD39_222327_MONOMER

673. MNXR63919_i
   3-trans,5-cis-tetradecadienoyl-CoA <=> 2-trans,5-cis-tetradecadienoyl-CoA  (intracellular)

674. MNXR24269_i
   H2O + 2-trans,5-cis-tetradecadienoyl-CoA <=> 3-hydroxy-5-cis-tetradecenoyl-CoA  (intracellular)

675. Adenosine 3',5'-bisphosphate 3'-phosphohydrolase (MNXR965_i), EC 3.1.3.7
   H2O + adenosine 3',5'-bisphosphate <=> AMP + phosphate  (intracellular)
   Genes: MetaCyc_GD39_222291_MONOMER

676. MNXR62226_i, EC 4.1.2.25
   glycolaldehyde + 2-amino-6-(hydroxymethyl)-7,8-dihydropteridin-4-ol <=> 7,8-dihydromonapterin  (intracellular)
   Genes: MetaCyc_GD39_221147_MONOMER

677. MNXR24324_i, EC 3.1.13.1
   AMP + RNase II substrate with no poly-A tail <=> RNase II poly-A substrate mRNA  (intracellular)
   Genes: MetaCyc_GD39_219293_MONOMER

678. MNXR56429_i, EC 3.1.3.3
   H(+) + serine zwitterion + phosphate <=> H(+) + O-phosphonatooxyserine(2-) + H2O  (intracellular)
   Genes: MetaCyc_GD39_222435_MONOMER

679. MNXR61838_i, EC 5.99.1.3
   ATP + double-stranded DNA <=> a negatively supercoiled DNA + ADP + phosphate  (intracellular)
   Genes: MetaCyc_GD39_220334_MONOMER or MetaCyc_GD39_221809_MONOMER

680. MNXR20040_i, EC 5.99.1.2
   a negatively supercoiled DNA <=> a relaxed DNA  (intracellular)
   Genes: MetaCyc_GD39_219462_MONOMER or MetaCyc_GD39_221111_MONOMER or MetaCyc_GD39_221118_MONOMER or MetaCyc_GD39_221372_MONOMER or MetaCyc_GD39_219278_MONOMER

681. MNXR61951_i, EC 2.4.1.-
   H(+) + dTDP + alpha-D-FucNAc4-(1->4)-beta-D-ManNAcA-(1->4)-D-GlcNAc-undecaprenyl diphosphate <=> beta-D-ManNAcA-(1->4)-alpha-D-GlcNAc-1-diphospho-ditrans,octacis-undecaprenol + dTDP-4-acetamido-4,6-dideoxy-D-galactose  (intracellular)
   Genes: MetaCyc_GD39_221905_MONOMER

682. MNXR20038_i, EC 5.3.4.1
   a protein with correct disulfide bonds <=> a protein with incorrect disulfide bonds  (intracellular)
   Genes: MetaCyc_GD39_221967_MONOMER

683. MNXR23544_i
   2 H(+) + GDP-4-dehydro-6-deoxy-alpha-D-mannose(2-) <=> GDP-4-dehydro-3,6-dideoxymannose + H2O  (intracellular)

684. MNXR5448_i, EC 2.7.1.16
   H(+) + ADP + L-ribulose 5-phosphate(2-) <=> ATP + L-ribulose  (intracellular)
   Genes: MetaCyc_GD39_218029_MONOMER

685. MNXR5440_i, EC 5.3.1.4
   L-ribulose <=> L-arabinopyranose  (intracellular)

686. MNXR26369_i, EC 6.3.2.10
   H(+) + UDP-N-acetylmuramoyl-L-alanyl-gamma-D-glutamyl-L-lysyl-D-alanyl-D-alanine(3-) + ADP + phosphate <=> ATP + D-alanyl-D-alanine + UDP-N-acetylmuramoyl-L-alanyl-D-gamma-glutamyl-L-lysine(3-)  (intracellular)
   Genes: MetaCyc_GD39_218053_MONOMER

687. MNXR36979_i, EC 5.1.3.9
   N-acyl-D-glucosamine 6-phosphate <=> an N-acyl-D-mannosamine 6-phosphate  (intracellular)
   Genes: MetaCyc_GD39_221310_MONOMER

688. MNXR20574_i, EC 2.7.1.60
   H(+) + ADP + an N-acyl-D-mannosamine 6-phosphate <=> ATP + an N-acyl-D-mannosamine  (intracellular)
   Genes: MetaCyc_GD39_221309_MONOMER

689. MNXR62101_i, EC 1.16.8.1
   3 H(+) + flavin mononucleotide + 2 cob(I)yrinate a,c-diamide <=> FMNH2 + 2 cob(II)yrinic acid a,c diamide(4-)  (intracellular)

690. MNXR1047_i, EC 1.11.1.6
   2 H2O + acetaldehyde <=> hydrogen peroxide + ethanol  (intracellular)
   Genes: MetaCyc_GD39_219498_MONOMER

691. MNXR62102_i, EC 2.5.1.17
   ATP + cob(I)yrinate a,c-diamide <=> adenosylcob(III)yrinate a,c-diamide + triphosphate(4-)  (intracellular)
   Genes: MetaCyc_GD39_219274_MONOMER

692. MNXR49336_i, EC 5.2.1.8
   peptidylproline (ω = 180) <=> peptidylproline (ω = 0)  (intracellular)
   Genes: MetaCyc_GD39_218365_MONOMER or MetaCyc_GD39_218436_MONOMER or MetaCyc_GD39_221422_MONOMER or MetaCyc_GD39_221424_MONOMER or MetaCyc_GD39_221439_MONOMER or MetaCyc_GD39_221888_MONOMER or MetaCyc_GD39_218021_MONOMER or MetaCyc_GD39_222298_MONOMER

693. MNXR48354_i, EC 5.4.99.12
   a tRNA pseudouridine38-40 <=> a tRNA uridine38-40  (intracellular)
   Genes: MetaCyc_GD39_221257_MONOMER or MetaCyc_GD39_220417_MONOMER or MetaCyc_GD39_220807_MONOMER

694. MNXR49853_i, EC 3.4.-.-
   H2O + peptidoglycan D-alanyl-DAP crosslink <=> peptidoglycan tetrapeptide, glycan chain 1 + peptidoglycan tetrapeptide, glycan chain 2  (intracellular)
   Genes: MetaCyc_GD39_220240_MONOMER

695. MNXR61712_i, EC 3.2.1.52
   an N-acetyl-β-D-hexosaminide + H2O <=> an N-acetyl-β-D-hexosamine + A  (intracellular)
   Genes: MetaCyc_GD39_219113_MONOMER

696. MNXR24139_i, EC 3.2.2.23
   an AP(apurinic or apyrimidinic) site created by glycosylic bond cleavage <=> a damaged DNA (purine or pyrimidine)  (intracellular)
   Genes: MetaCyc_GD39_221722_MONOMER

697. MNXR2850_i, EC 5.3.1.12
   D-galacturonate <=> D-tagaturonate  (intracellular)
   Genes: MetaCyc_GD39_221181_MONOMER

698. 2-Deoxy-D-glucose 6-phosphate phosphohydrolase (MNXR33149_i), EC 3.1.3.68
   H2O + 2-deoxy-D-glucose 6-phosphate <=> phosphate + 2-deoxy-D-glucose  (intracellular)
   Genes: MetaCyc_GD39_219505_MONOMER

699. MNXR19655_i, EC 3.1.22.4
   DNA combined with exogenous DNA to form a recombinational junction <=> resolution of recombinational junction formation of two intact strands  (intracellular)
   Genes: MetaCyc_GD39_219549_MONOMER or MetaCyc_GD39_219908_MONOMER or MetaCyc_GD39_220056_MONOMER or MetaCyc_GD39_219875_MONOMER or MetaCyc_GD39_219878_MONOMER

700. MNXR24216_i, EC 3.2.2.20
   3-methyladenine + a DNA containing a purinic site <=> a DNA with alkylated adenine + H2O  (intracellular)
   Genes: MetaCyc_GD39_221635_MONOMER

701. 3-cis-Dodecenoyl-CoA delta3-cis-delta2-trans-isomerase (MNXR9719_i), EC 5.3.3.8
   trans-dodec-2-enoyl-CoA(4-) <=> cis-dodec-3-enoyl-CoA(4-)  (intracellular)

702. ATP:1,6-anhydro-N-acetylmuramate 6-phosphotransferase (MNXR726_i), EC 2.7.1.170
   H2O + 1,6-anhydro-N-acetyl-beta-muramate + ATP <=> H(+) + N-acetyl-beta-muramate 6-phosphate + ADP  (intracellular)
   Genes: MetaCyc_GD39_219671_MONOMER

703. ATP:D-hexose 6-phosphotransferase (MNXR11794_i), EC 2.7.1.1
   H(+) + D-hexose 6-phosphate + ADP <=> D-hexose + ATP  (intracellular)
   Genes: MetaCyc_GD39_220478_MONOMER

704. MNXR58824_i, EC 2.7.1.167
   H(+) + D-glycero-beta-D-manno-heptose 1,7-bisphosphate + ADP <=> D-glycero-D-manno-heptose 7-phosphate + ATP  (intracellular)

705. D-glycero-beta-D-manno-heptose-7-phosphate aldose-ketose-isomerase (MNXR19002_i), EC 5.3.1.28
   sedoheptulose 7-phosphate(2-) <=> D-glycero-D-manno-heptose 7-phosphate  (intracellular)
   Genes: MetaCyc_GD39_218250_MONOMER

706. MNXR62122_i, EC 2.7.1.16
   H(+) + L-xylulose 5-phosphate(2-) + ADP <=> L(or D)-ribulose + ATP  (intracellular)
   Genes: MetaCyc_GD39_218029_MONOMER

707. D-arabinose-5-phosphate aldose-ketose-isomerase (MNXR300_i), EC 5.3.1.13
   D-arabinose 5-phosphate <=> D-ribulose 5-phosphate(2-)  (intracellular)
   Genes: MetaCyc_GD39_220770_MONOMER or MetaCyc_GD39_221288_MONOMER

708. MNXR24215_i, EC 3.1.3.-
   H2O + D-fructofuranose 1-phosphate(2-) <=> keto-D-fructose + phosphate  (intracellular)
   Genes: MetaCyc_GD39_220752_MONOMER

709. MNXR63918_i, EC 3.1.2.-
   H2O + 3-trans,5-cis-tetradecadienoyl-CoA <=> H(+) + CoA + 3-trans,5-cis-tetradecadienoate  (intracellular)
   Genes: MetaCyc_GD39_218376_MONOMER

710. MNXR37688_i, EC 6.2.1.26
   ADP + phosphate + 4-(2'-carboxyphenyl)-4-oxobutyryl-CoA <=> CoA + 2-succinatobenzoate + ATP  (intracellular)
   Genes: MetaCyc_GD39_220362_MONOMER

711. MNXR63869_i, EC 3.9.1.-
   GMP(3-) + N(alpha)-acetyl-L-lysine methyl ester <=> N(epsilon)-(5'-guanylyl)-N(alpha)-acetyl-L-lysine methyl ester + H2O  (intracellular)
   Genes: MetaCyc_GD39_219109_MONOMER

712. MNXR24018_i
   a ThiI sulfur-carrier protein + a ThiS-ThiF acyl-disulfide <=> a ThiF protein + a ThiS-ThiI acyl-disulfide  (intracellular)

713. ATP:protein phosphotransferase (MNXR59119_i), EC 2.7.1.13, 2.7.11.1, 2.7.11.10, 2.7.11.11, 2.7.11.12, 2.7.11.13, 2.7.11.17, 2.7.11.21, 2.7.11.22, 2.7.11.24, 2.7.11.25, 2.7.11.30, 2.7.11.8, 2.7.11.9, 2.7.12.1, 2.7.12.2
   ATP + protein polypeptide chain <=> a phosphoprotein + ADP  (intracellular)
   Genes: MetaCyc_GD39_221966_MONOMER

714. MNXR23916_i
   a 3-amino-8-[(2E)-2,4-dimethyl-5-oxohex-2-enoyl]-5,7-dihydroxy-6-methyl-1,4,5,6-tetrahydronaphthalene-1,4-dione -[PKS-acp] <=> a 8-(3-amino-5-hydroxyphenyl)-8-hydroxy-3,7-dimethyloctane-2,4,6-trione -[PKS-acp]  (intracellular)

715. BIOMASS_REACTION
   glycine + L-tyrosine zwitterion + L-aspartate(1-) + L-lysinium(1+) + L-threonine zwitterion + L-isoleucine zwitterion + L-leucine zwitterion + L-valine zwitterion + L-argininium(1+) + L-asparagine zwitterion + glutamate(1-) + L-glutamine zwitterion + L-proline + L-histidine zwitterion + L-alanine zwitterion + L-serine + L-cysteine zwitterion + L-methionine zwitterion + L-phenylalanine + L-tryptophan zwitterion + AMP + GMP(3-) + CMP + UMP(2-) + dAMP + dGMP(2-) + dCMP(2-) + dTMP + glycogen + ATP => ADP + phosphate + biomass  (biomass)

716. MNXR19827_i, EC 3.4.11.-, 3.4.11.2, 3.4.21.-
   polypeptide <=> 2 polypeptide  (intracellular)
   Genes: MetaCyc_GD39_219913_MONOMER or MetaCyc_GD39_220969_MONOMER or MetaCyc_GD39_221014_MONOMER or MetaCyc_GD39_221767_MONOMER or MetaCyc_GD39_221845_MONOMER or MetaCyc_GD39_218929_MONOMER

717. MNXR20651_i, EC 2.7.4.1
   ATP + long chain polyphosphate <=> long chain polyphosphate + ADP  (intracellular)
   Genes: MetaCyc_GD39_220574_MONOMER

718. MNXR20341_i, EC 3.6.1.11
   H2O + long chain polyphosphate <=> long chain polyphosphate + phosphate  (intracellular)
   Genes: MetaCyc_GD39_220575_MONOMER

719. MNXR20759_i, EC 5.3.2.5
   H(+) + 5-(methylsulfanyl)-2,3-dioxopentyl phosphate(2-) <=> 5-(methylsulfanyl)-2,3-dioxopentyl phosphate(2-)  (intracellular)

720. MNXR6708_i, EC 5.3.3.10
   (3E)-5-oxopent-3-ene-1,2,5-tricarboxylate <=> (3E)-5-oxopent-3-ene-1,2,5-tricarboxylate  (intracellular)
   Genes: MetaCyc_GD39_222398_MONOMER

721. MNXR63593_i, EC 1.11.1.7
   hydrogen peroxide + 2 Betanidin <=> betanidin quinone + 2 H2O + Betanidin  (intracellular)
   Genes: MetaCyc_GD39_220552_MONOMER